SRR9220342.asm1 (Gibbons-Lab/2021_microbiome_course_data): Transport, extracellular
Organism: an organism or community that the file does not name
66 reactions and 80 genes.
The model file names no subsystems; reactions are grouped by the subsystem or pathway that their identifiers have in BiGG, VMH, KEGG or MetaCyc, so a group may be only a fragment of its pathway.

1. 4 aminobutyrate reversible transport in via proton symport
   4-Aminobutanoate [extracellular space] + H+ [extracellular space] -> 4-Aminobutanoate [cytosol] + H+ [cytosol]
   Genes: k141_60_23

2. Acetaldehyde reversible transport
   Acetaldehyde [extracellular space] <-> Acetaldehyde [cytosol]
   Genes: none (spontaneous)

3. N-acetyl-D-mannosamine transport via PTS
   N-Acetyl-D-mannosamine [extracellular space] + Phosphoenolpyruvate [cytosol] -> N-Acetyl-D-mannosamine 6-phosphate [cytosol] + Pyruvate [cytosol]
   Genes: k141_163_2 or k141_65_88

4. Acetate transporter
   Acetate [extracellular space] -> Acetate [cytosol]
   Genes: k141_77_124

5. 2 oxoglutarate reversible transport via symport
   2-Oxoglutarate [extracellular space] + H+ [extracellular space] -> 2-Oxoglutarate [cytosol] + H+ [cytosol]
   Genes: k141_187_259 or k141_41_1

6. L alanine reversible transport via proton symport
   L-Alanine [extracellular space] + H+ [extracellular space] -> L-Alanine [cytosol] + H+ [cytosol]
   Genes: k141_243_98 or k141_52_78 or k141_77_121

7. Alanine-Sodium symporter
   L-Alanine [extracellular space] + Sodium [extracellular space] -> L-Alanine [cytosol] + Sodium [cytosol]
   Genes: k141_34_7 or k141_52_78 or k141_77_121

8. L arganine reversible transport via proton symport
   L-Arginine [extracellular space] + H+ [extracellular space] -> L-Arginine [cytosol] + H+ [cytosol]
   Genes: k141_151_15 or k141_243_98 or k141_34_7

9. ARGtiDF
   L-Arginine [extracellular space] <-> L-Arginine [cytosol]
   Genes: k141_34_7

10. Benzoate transport (diffusion)
   Benzoate [extracellular space] <-> Benzoate [cytosol]
   Genes: none (spontaneous)

11. Choline transport via proton symport
   Choline [extracellular space] + H+ [extracellular space] -> Choline [cytosol] + H+ [cytosol]
   Genes: k141_103_9 or k141_187_162 or k141_231_3

12. CO2 transporter via diffusion
   CO2 [extracellular space] <-> CO2 [cytosol]
   Genes: k141_126_15 (can also be spontaneous)

13. L cysteine reversible transport via proton symport
   L-Cysteine [extracellular space] + H+ [extracellular space] -> L-Cysteine [cytosol] + H+ [cytosol]
   Genes: k141_187_232

14. Cytidine transport in via sodium symport
   Cytidine [extracellular space] + Sodium [extracellular space] -> Cytidine [cytosol] + Sodium [cytosol]
   Genes: k141_109_75 or k141_243_90 or k141_27_29

15. Deoxyadenosine transport in via proton symport
   Deoxyadenosine [extracellular space] + H+ [extracellular space] -> Deoxyadenosine [cytosol] + H+ [cytosol]
   Genes: k141_109_75 or k141_27_29 or k141_93_47

16. Deoxycytidine transport in via proton symport
   Deoxycytidine [extracellular space] + H+ [extracellular space] -> Deoxycytidine [cytosol] + H+ [cytosol]
   Genes: k141_109_75 or k141_243_93 or k141_27_29

17. Deoxyguanosine transport in via proton symport
   Deoxyguanosine [extracellular space] + H+ [extracellular space] -> Deoxyguanosine [cytosol] + H+ [cytosol]
   Genes: k141_27_29

18. Deoxyinosine transport in via proton symport
   Deoxyinosine [extracellular space] + H+ [extracellular space] -> Deoxyinosine [cytosol] + H+ [cytosol]
   Genes: k141_27_29

19. Deoxyribose transport via ABC system
   ATP [cytosol] + Deoxyribose [extracellular space] + H2O [cytosol] -> ADP [cytosol] + Deoxyribose [cytosol] + H+ [cytosol] + Phosphate [cytosol]
   Genes: k141_104_2 and k141_104_3 and k141_104_4 and k141_104_5

20. Deoxyuridine transport in via proton symport
   Deoxyuridine [extracellular space] + H+ [extracellular space] -> Deoxyuridine [cytosol] + H+ [cytosol]
   Genes: k141_109_75 or k141_27_29

21. D lactate transport via proton symport
   H+ [extracellular space] + D-Lactate [extracellular space] -> H+ [cytosol] + D-Lactate [cytosol]
   Genes: k141_53_31

22. Ethanolamine transport via diffusion  extracellular
   Ethanolamine [extracellular space] <-> Ethanolamine [cytosol]
   Genes: k141_65_61

23. Iron  II  transport
   Fe2+ [extracellular space] -> Fe2+ [cytosol]
   Genes: k141_124_69 or k141_148_46 or k141_195_52 or k141_35_29

24. Formate transport via diffusion
   Formate [cytosol] -> Formate [extracellular space]
   Genes: k141_62_5

25. Fructose transport via PEP:Pyr PTS (f6p generating)
   D-Fructose [extracellular space] + Phosphoenolpyruvate [cytosol] -> D-Fructose 6-phosphate [cytosol] + Pyruvate [cytosol]
   Genes: k141_243_87 or (k141_148_87 and k141_148_88) or (k141_162_64 and k141_187_144) or (k141_162_66 and k141_243_87) or (k141_162_63 and k141_187_144 and k141_201_26) or (k141_162_64 and k141_187_144 and k141_201_27) or (k141_162_64 and k141_187_144 and k141_187_146 and k141_201_27)

26. Fumarate transport via proton symport (2 H)
   Fumarate [extracellular space] + 2 H+ [extracellular space] -> Fumarate [cytosol] + 2 H+ [cytosol]
   Genes: k141_176_6

27. D-glucose transport in via proton symport
   D-Glucose [extracellular space] + H+ [extracellular space] -> D-Glucose [cytosol] + H+ [cytosol]
   Genes: k141_109_21 or k141_143_64

28. L glutamine reversible transport via proton symport
   L-Glutamine [extracellular space] + H+ [extracellular space] -> L-Glutamine [cytosol] + H+ [cytosol]
   Genes: k141_243_98

29. Glyceraldehyde facilitated diffusion
   D-Glyceraldehyde [extracellular space] <-> D-Glyceraldehyde [cytosol]
   Genes: k141_126_15 or k141_148_59

30. Glycolate transport via proton symport, reversible
   Glycolate [extracellular space] + H+ [extracellular space] -> Glycolate [cytosol] + H+ [cytosol]
   Genes: k141_117_71 or k141_53_31

31. Glycerol transport via channel
   Glycerol [cytosol] <-> Glycerol [extracellular space]
   Genes: k141_126_15 or k141_148_59

32. Glycine reversible transport via proton symport
   Glycine [extracellular space] + H+ [extracellular space] -> Glycine [cytosol] + H+ [cytosol]
   Genes: k141_195_32 or k141_243_98 or k141_52_78 or k141_77_121

33. Glycine transport via sodium symport
   Glycine [extracellular space] + Sodium [extracellular space] -> Glycine [cytosol] + Sodium [cytosol]
   Genes: k141_77_121

34. Guanosine transport in via proton symport
   Guanosine [extracellular space] + H+ [extracellular space] -> Guanosine [cytosol] + H+ [cytosol]
   Genes: k141_93_47

35. Guanine transport
   Guanine [extracellular space] <-> Guanine [cytosol]
   Genes: k141_34_20

36. Guanine reversible transport via proton symport
   Guanine [extracellular space] + H+ [extracellular space] -> Guanine [cytosol] + H+ [cytosol]
   Genes: k141_109_38 or k141_30_33

37. H2O transport via diffusion
   H2O [extracellular space] <-> H2O [cytosol]
   Genes: k141_109_21 or k141_126_15 or k141_148_59 (can also be spontaneous)

38. Hypoxanthine reversible transport via proton symport
   H+ [extracellular space] + Hypoxanthine [extracellular space] -> H+ [cytosol] + Hypoxanthine [cytosol]
   Genes: k141_109_38 or k141_30_33

39. L lysine reversible transport via proton symport
   H+ [extracellular space] + L-Lysine [extracellular space] -> H+ [cytosol] + L-Lysine [cytosol]
   Genes: k141_243_98

40. LYStiDF
   L-Lysine [extracellular space] <-> L-Lysine [cytosol]
   Genes: k141_243_98 or k141_34_7

41. L lactate reversible transport via proton symport
   H+ [extracellular space] + L-Lactate [extracellular space] -> H+ [cytosol] + L-Lactate [cytosol]
   Genes: k141_117_71 or k141_234_4 or k141_53_31

42. Maltotetraose transport via ABC system, EC 3.6.3
   ATP [cytosol] + H2O [cytosol] + Maltotetraose [extracellular space] -> ADP [cytosol] + H+ [cytosol] + Maltotetraose [cytosol] + Phosphate [cytosol]
   Genes: k141_84_10 and k141_84_11 and k141_84_9

43. Maltose transport in via proton symport
   H+ [extracellular space] + Maltose [extracellular space] -> H+ [cytosol] + Maltose [cytosol]
   Genes: k141_77_161

44. Malate transport via proton symport (2 H)
   2 H+ [extracellular space] + L-Malate [extracellular space] -> 2 H+ [cytosol] + L-Malate [cytosol]
   Genes: k141_176_6

45. D mannose transport in via proton symport
   H+ [extracellular space] + D-Mannose [extracellular space] -> H+ [cytosol] + D-Mannose [cytosol]
   Genes: k141_61_85 or k141_77_161

46. Sodium transport (uniport)
   Sodium [extracellular space] -> Sodium [cytosol]
   Genes: k141_109_21 or k141_196_58

47. Sodium proton antiporter  HNA is 11
   H+ [extracellular space] + Sodium [cytosol] -> H+ [cytosol] + Sodium [extracellular space]
   Genes: k141_10_30 or k141_10_58 or k141_183_25 or k141_196_58 or k141_34_15 or k141_77_133 or k141_77_66

48. Ammonia reversible transport
   Ammonium [extracellular space] <-> Ammonium [cytosol]
   Genes: k141_148_59 or k141_34_41

49. Nmntp
   H+ [extracellular space] + NMN [extracellular space] -> H+ [cytosol] + NMN [cytosol]
   Genes: k141_93_18

50. Phosphate reversible transport via symport
   H+ [extracellular space] + Phosphate [extracellular space] -> H+ [cytosol] + Phosphate [cytosol]
   Genes: k141_233_49 or k141_33_77

51. Pantothenate reversible transport via proton symport
   H+ [extracellular space] + (R)-Pantothenate [extracellular space] -> H+ [cytosol] + (R)-Pantothenate [cytosol]
   Genes: k141_196_57

52. L proline reversible transport via proton symport
   H+ [extracellular space] + L-Proline [extracellular space] -> H+ [cytosol] + L-Proline [cytosol]
   Genes: k141_103_91 or k141_176_11 or k141_196_11 or k141_207_138 or k141_215_18

53. Na+/Proline-L symporter
   Sodium [extracellular space] + L-Proline [extracellular space] -> Sodium [cytosol] + L-Proline [cytosol]
   Genes: k141_207_138

54. Pyruvate transport in via proton symport
   H+ [extracellular space] + Pyruvate [extracellular space] -> H+ [cytosol] + Pyruvate [cytosol]
   Genes: k141_233_49

55. Spermidine transport in via proton antiport
   H+ [extracellular space] + Spermidine [cytosol] -> H+ [cytosol] + Spermidine [extracellular space]
   Genes: k141_31_45

56. Succinate transport via proton symport
   H+ [extracellular space] + Succinate [extracellular space] -> H+ [cytosol] + Succinate [cytosol]
   Genes: k141_176_6 or k141_187_259 or k141_52_5

57. Thymidine transport in via sodium symport
   Sodium [extracellular space] + Thymidine [extracellular space] -> Sodium [cytosol] + Thymidine [cytosol]
   Genes: k141_109_75 or k141_243_90 or k141_27_29

58. Thymine reversible transport via facilated diffusion
   Thymine [extracellular space] <-> Thymine [cytosol]
   Genes: k141_34_20

59. Uracil transport via facilated diffusion
   Uracil [extracellular space] <-> Uracil [cytosol]
   Genes: k141_34_20 or k141_65_13

60. Urea transport via facilitate diffusion
   Urea [extracellular space] <-> Urea [cytosol]
   Genes: k141_109_21 or k141_126_15 or k141_148_59

61. Uridine transport in via proton symport
   H+ [extracellular space] + Uridine [extracellular space] -> H+ [cytosol] + Uridine [cytosol]
   Genes: k141_109_75 or k141_243_93 or k141_27_29

62. Xanthosine transport in via proton symport
   H+ [extracellular space] + Xanthosine [extracellular space] -> H+ [cytosol] + Xanthosine [cytosol]
   Genes: k141_93_47

63. D xylose reversible transport
   D-Xylose [extracellular space] <-> D-Xylose [cytosol]
   Genes: k141_117_131 or (k141_162_71 and k141_187_144 and k141_187_146)

64. Ornithine transport via diffusion
   Ornithine [extracellular space] <-> Ornithine [cytosol]
   Genes: k141_34_7

65. Putrescine/ornithine antiporter
   Ornithine [cytosol] + Putrescine [extracellular space] <-> Ornithine [extracellular space] + Putrescine [cytosol]
   Genes: k141_93_87

66. Orntithine reversible transport in via proton symport
   H+ [extracellular space] + Ornithine [extracellular space] -> H+ [cytosol] + Ornithine [cytosol]
   Genes: k141_243_98